One subsystem of GCF_001561955.1-checkpoint (canc1993/cheshire-gapfilling), a genome-scale metabolic model of an organism or community that the file does not name: 14 reactions and 20 genes.
The model file names no subsystems; reactions are grouped by the subsystem or pathway that their identifiers have in BiGG, VMH, KEGG or MetaCyc, so a group may be only a fragment of its pathway.

- Acetate + ATP <=> Acetyl phosphate + ADP in the cytosol. Acetate kinase (EC 2.7.2.15), encoded by WP_066051976.1.
- Acetyl-CoA + Phosphate <=> Acetyl phosphate + CoA in the cytosol. Phosphotransacetylase (EC 2.3.1.8), encoded by WP_066051973.1.
- Acetol + H+ + NADPH => (S)-Propane-1,2-diol + NADP+ in the cytosol. Aldose reductase (acetol), encoded by G_WP_066046859_1 or WP_066051253.1.
- Reduced glutathione + D-Lactaldehyde + NAD+ <=> H+ + (R)-S-Lactoylglutathione + NADH in the cytosol. D-Lactaldehyde NAD+ oxidoreductase (glutathione-formylating), encoded by WP_082754410.1.
- D-Lactate + NAD+ <=> H+ + NADH + Pyruvate in the cytosol. D-lactate dehydrogenase (EC 1.1.1.28), encoded by WP_066052717.1.
- CoA + Pyruvate => Acetyl-CoA + Formate in the cytosol. Pyruvate formate lyase (EC 2.3.1.54), encoded by G_WP_066049590_1 or WP_066051631.1 or WP_072743541.1 or (G_WP_066049590_1 and WP_072743541.1) or (G_WP_066051631_1 and WP_066051634.1).
- Acetaldehyde + CoA + NAD+ <=> Acetyl-CoA + H+ + NADH in the cytosol. Acetaldehyde dehydrogenase (acetylating) (EC 1.2.1.10), encoded by G_WP_066046859_1 or WP_066048666.1 or WP_066049640.1 or WP_066050043.1 or WP_066051253.1 or (G_WP_066046859_1 and WP_066051253.1).
- Acetyl-CoA + 2 H+ + 2 NADH => CoA + Ethanol + 2 NAD+ in the cytosol. Acetaldehyde dehydrogenase, encoded by WP_066046859.1.
- Ethanol + NAD+ <=> Acetaldehyde + H+ + NADH in the cytosol. Alcohol dehydrogenase (ethanol) (EC 1.1.1.71), encoded by G_WP_066046859_1 or WP_066048666.1 or WP_066050043.1 or WP_066051253.1.
- Acetaldehyde + H+ + NADH => Ethanol + NAD+ in the cytosol. Alcohol dehydrogenase  reverse rxn  acetaldehyde   ethanol (EC 1.1.1.71), encoded by WP_066046859.1.
- CoA + H+ + Pyruvate + Flavodoxin (oxidized) - obsolete => Acetyl-CoA + CO2 + Flavodoxin (reduced) - obsolete in the cytosol. Pyruvate flavodoxin oxidoreductase (EC 1.2.7.-, 1.2.7.1), encoded by G_WP_066050020_1 or WP_066052016.1 or WP_066053432.1.
- CoA + 2 Flavodoxin semi oxidized + Pyruvate => Acetyl-CoA + CO2 + 2 Flavodoxin reduced + H+ in the cytosol. Pyruvate synthase, encoded by G_WP_066050020_1 or WP_066052016.1 or WP_066053432.1.
- ATP [cytosol] + H2O [cytosol] + Sodium [cytosol] => ADP [cytosol] + H+ [cytosol] + Phosphate [cytosol] + Sodium [extracellular space]. Sodium transport out via ABC system (EC 3.6.3.15, 3.6.3.7), encoded by WP_066047516.1.
- H+ + Oxaloacetate => CO2 + Pyruvate in the cytosol. Oxaloacetate decarboxylase (EC 4.1.1.3), encoded by WP_066048447.1.

Genes: G_WP_066046859_1, WP_066048666.1, WP_066049640.1, WP_066050043.1, WP_066051253.1, WP_066051976.1, WP_066046859.1, WP_082754410.1, WP_066052717.1, WP_066047516.1, WP_066048447.1, G_WP_066049590_1, WP_066051631.1, WP_072743541.1, G_WP_066051631_1, WP_066051634.1, G_WP_066050020_1, WP_066052016.1, WP_066053432.1, WP_066051973.1

Subsystem: Pyruvate metabolism